Metabolic pathways - Corynebacterium fournieri (part 3 of 5)
KEGG pathway cfou01100
Organism: Corynebacterium fournieri (Prokaryotes > Bacteria > Actinomycetota > Corynebacterium)
Projected from a reference pathway through KEGG orthologs, so not all of it need apply to this organism.

Phenylalanine biosynthesis, chorismate => phenylpyruvate => phenylalanine (module M00024, partly present):
3) Phenylpyruvate <=> L-Phenylalanine. L-Phenylalanine + 2-Oxoglutarate <=> Phenylpyruvate + L-Glutamate (R00694, EC 2.6.1.9). Catalysed by histidinol-phosphate aminotransferase: pat1 (CFOUR_03715), pat2 (CFOUR_10990).

Tyrosine biosynthesis, chorismate => HPP => tyrosine (module M00025, partly present):
1) Chorismate <=> Prephenate. Reaction R01715 (CFOUR_03255), as in step 1 of module M00024.
2) Prephenate <=> 3-(4-Hydroxyphenyl)pyruvate. Prephenate + NAD+ <=> 3-(4-Hydroxyphenyl)pyruvate + CO2 + NADH + H+ (R01728, EC 1.3.1.12). Catalysed by prephenate dehydrogenase: CFOUR_00545.
3) 3-(4-Hydroxyphenyl)pyruvate <=> L-Tyrosine. L-Tyrosine + 2-Oxoglutarate <=> 3-(4-Hydroxyphenyl)pyruvate + L-Glutamate (R00734, EC 2.6.1.9). Catalysed by histidinol-phosphate aminotransferase: pat1, pat2.

GABA (gamma-Aminobutyrate) shunt (module M00027, partly present):
1) L-Glutamate <=> 4-Aminobutanoate. Reaction R00261. No gene is listed for this step.
2) 4-Aminobutanoate <=> Succinate semialdehyde. 4-Aminobutanoate + 2-Oxoglutarate <=> Succinate semialdehyde + L-Glutamate (R01648, EC 2.6.1.19). Catalysed by 4-aminobutyrate aminotransferase / (S)-3-amino-2-methylpropionate transaminase / 5-aminovalerate transaminase: puuE (CFOUR_11030).
3) Succinate semialdehyde <=> Succinate. Succinate semialdehyde + NAD+ + H2O <=> Succinate + NADH + H+ (R00713, EC 1.2.1.16). Catalysed by succinate-semialdehyde dehydrogenase / glutarate-semialdehyde dehydrogenase: gabD1 (CFOUR_02940), gabD2 (CFOUR_06905), gabD3 (CFOUR_07970), gabD4 (CFOUR_11020), gabD5 (CFOUR_11025). Alternatively: Succinate semialdehyde + NADP+ + H2O <=> Succinate + NADPH + H+ (R00714, EC 1.2.1.16, 1.2.1.79). Catalysed by succinate-semialdehyde dehydrogenase / glutarate-semialdehyde dehydrogenase: gabD1, gabD2, gabD3, gabD4, gabD5.

C10-C20 isoprenoid biosynthesis, bacteria (module M00364, partly present):
1) Dimethylallyl diphosphate + Isopentenyl diphosphate <=> Geranyl diphosphate. Dimethylallyl diphosphate + Isopentenyl diphosphate <=> Diphosphate + Geranyl diphosphate (R01658, EC 2.5.1.1). Catalysed by geranylgeranyl diphosphate synthase, type I: CFOUR_07625.
2) Geranyl diphosphate + Isopentenyl diphosphate <=> trans,trans-Farnesyl diphosphate. Geranyl diphosphate + Isopentenyl diphosphate <=> Diphosphate + trans,trans-Farnesyl diphosphate (R02003, EC 2.5.1.10). Catalysed by geranylgeranyl diphosphate synthase, type I: CFOUR_07625.
3) trans,trans-Farnesyl diphosphate + Isopentenyl diphosphate <=> Geranylgeranyl diphosphate. trans,trans-Farnesyl diphosphate + Isopentenyl diphosphate <=> Diphosphate + Geranylgeranyl diphosphate (R02061, EC 2.5.1.29). Catalysed by geranylgeranyl diphosphate synthase, type I: CFOUR_07625.

Pyrimidine ribonucleotide biosynthesis, UMP => UDP/UTP,CDP/CTP (module M00052, partly present):
1) UMP <=> UDP. ATP + UMP <=> ADP + UDP (R00158, EC 2.7.4.22). Catalysed by uridylate kinase: pyrH (CFOUR_07105).
2) UDP <=> UTP. ATP + UDP <=> ADP + UTP (R00156, EC 2.7.4.6). Catalysed by nucleoside-diphosphate kinase: ndk.
3) UTP <=> CTP. Reaction R00571 or R00573. No gene is listed for this step.
4) CTP <=> CDP. ATP + CDP <=> ADP + CTP (R00570, EC 2.7.4.6). Catalysed by nucleoside-diphosphate kinase: ndk.

Pantothenate biosynthesis, valine/L-aspartate => pantothenate (module M00119, partly present):
1) L-Valine <=> 3-Methyl-2-oxobutanoic acid. Reaction R01214 (ilvE), as in step 5 of module M00019.
2) 3-Methyl-2-oxobutanoic acid <=> 2-Dehydropantoate. 5,10-Methylenetetrahydrofolate + 3-Methyl-2-oxobutanoic acid + H2O <=> Tetrahydrofolate + 2-Dehydropantoate (R01226, EC 2.1.2.11). Catalysed by 3-methyl-2-oxobutanoate hydroxymethyltransferase: panB (CFOUR_09905).
3) 2-Dehydropantoate <=> (R)-Pantoate. Reaction R02472. No gene is listed for this step.
4) New starting compound: L-Aspartate <=> beta-Alanine. Reaction R00489. No gene is listed for this step.
5) (R)-Pantoate + beta-Alanine <=> Pantothenate. ATP + (R)-Pantoate + beta-Alanine <=> AMP + Diphosphate + Pantothenate (R02473, EC 6.3.2.1). Catalysed by pantoate--beta-alanine ligase: panC1 (CFOUR_09535), panC2 (CFOUR_09910).

Assimilatory sulfate reduction, sulfate => H2S (module M00176, partly present):
1) Sulfate <=> Adenylyl sulfate. ATP + Sulfate <=> Diphosphate + Adenylyl sulfate (R00529, EC 2.7.7.4). Catalysed by sulfate adenylyltransferase subunit 1: cysNC (CFOUR_10010); sulfate adenylyltransferase subunit 2: cysD (CFOUR_10015).
2) Adenylyl sulfate <=> 3'-Phosphoadenylyl sulfate. Reaction R00509. No gene is listed for this step.
3) 3'-Phosphoadenylyl sulfate <=> Sulfite. Thioredoxin + 3'-Phosphoadenylyl sulfate <=> Thioredoxin disulfide + Sulfite + Adenosine 3',5'-bisphosphate (R02021, EC 1.8.4.8). Catalysed by phosphoadenosine phosphosulfate reductase: cysH (CFOUR_10020).
4) Sulfite <=> Hydrogen sulfide. Hydrogen sulfide + 6 Oxidized ferredoxin + 3 H2O <=> Sulfite + 6 Reduced ferredoxin + 6 H+ (R00859, EC 1.8.7.1). Catalysed by sulfite reductase (ferredoxin): sir (CFOUR_10030).

Isoleucine biosynthesis, pyruvate => 2-oxobutanoate (module M00535, partly present):
1) Pyruvate <=> (R)-2-Methylmalate. Reaction R07399. No gene is listed for this step.
2) (R)-2-Methylmalate <=> 2-Methylmaleate. (R)-2-Methylmalate <=> 2-Methylmaleate + H2O (R03896, EC 4.2.1.35). Catalysed by 3-isopropylmalate/(R)-2-methylmalate dehydratase large subunit: leuC; 3-isopropylmalate/(R)-2-methylmalate dehydratase small subunit: leuD.
3) 2-Methylmaleate <=> D-erythro-3-Methylmalate. 2-Methylmaleate + H2O <=> D-erythro-3-Methylmalate (R03898, EC 4.2.1.35). Catalysed by 3-isopropylmalate/(R)-2-methylmalate dehydratase large subunit: leuC; 3-isopropylmalate/(R)-2-methylmalate dehydratase small subunit: leuD.
4) D-erythro-3-Methylmalate <=> 2-Oxobutanoate. 2-Oxobutanoate + CO2 + NADH + H+ <=> D-erythro-3-Methylmalate + NAD+ (R00994, EC 1.1.1.85). Catalysed by 3-isopropylmalate dehydrogenase: leuB.

Cysteine biosynthesis, methionine => cysteine (module M00609, partly present):
1) L-Methionine <=> S-Adenosyl-L-methionine. Orthophosphate + Diphosphate + S-Adenosyl-L-methionine <=> ATP + L-Methionine + H2O (R00177, EC 2.5.1.6). Catalysed by S-adenosylmethionine synthetase: metK (CFOUR_06190).
2) S-Adenosyl-L-methionine <=> S-Adenosyl-L-homocysteine. Reaction R10404. No gene is listed for this step.
3) S-Adenosyl-L-homocysteine <=> S-Ribosyl-L-homocysteine. S-Adenosyl-L-homocysteine + H2O <=> S-Ribosyl-L-homocysteine + Adenine (R00194, EC 3.2.2.9). Catalysed by adenosylhomocysteine nucleosidase: mtnN (CFOUR_09995).
4) S-Ribosyl-L-homocysteine <=> L-Homocysteine. S-Ribosyl-L-homocysteine <=> (S)-4,5-Dihydroxypentane-2,3-dione + L-Homocysteine (R01291, EC 4.4.1.21). Catalysed by S-ribosylhomocysteine lyase: luxS (CFOUR_03910).
5) L-Homocysteine <=> L-Cystathionine. Reaction R10305. No gene is listed for this step.
6) L-Cystathionine <=> L-Cysteine. Reaction R01001. No gene is listed for this step.

Thiamine salvage pathway, HMP/HET => TMP (module M00899, partly present):
1) 5-(2-Hydroxyethyl)-4-methylthiazole <=> 4-Methyl-5-(2-phosphooxyethyl)thiazole. Reaction R04448. No gene is listed for this step.
2) New starting compound: 4-Amino-5-hydroxymethyl-2-methylpyrimidine <=> 4-Amino-2-methyl-5-(phosphooxymethyl)pyrimidine. ATP + 4-Amino-5-hydroxymethyl-2-methylpyrimidine <=> ADP + 4-Amino-2-methyl-5-(phosphooxymethyl)pyrimidine (R03471, EC 2.7.1.49). Catalysed by hydroxymethylpyrimidine/phosphomethylpyrimidine kinase: thiD.
3) 4-Amino-2-methyl-5-(phosphooxymethyl)pyrimidine <=> 4-Amino-5-hydroxymethyl-2-methylpyrimidine diphosphate. Reaction R04509 (thiD), as in step 7 of module M00895.
4) 4-Amino-5-hydroxymethyl-2-methylpyrimidine diphosphate + 4-Methyl-5-(2-phosphooxyethyl)thiazole <=> Thiamin monophosphate. 4-Amino-5-hydroxymethyl-2-methylpyrimidine diphosphate + 4-Methyl-5-(2-phosphooxyethyl)thiazole <=> Diphosphate + Thiamin monophosphate (R03223, EC 2.5.1.3). Catalysed by thiamine-phosphate pyrophosphorylase: thiE.

Serine biosynthesis, glycerate-3P => serine (module M00020, partly present):
1) 3-Phospho-D-glycerate <=> 3-Phosphonooxypyruvate. 3-Phospho-D-glycerate + NAD+ <=> 3-Phosphonooxypyruvate + NADH + H+ (R01513, EC 1.1.1.95). Catalysed by D-3-phosphoglycerate dehydrogenase / 2-oxoglutarate reductase: serA (CFOUR_04990).
2) 3-Phosphonooxypyruvate <=> O-Phospho-L-serine. O-Phospho-L-serine + 2-Oxoglutarate <=> 3-Phosphonooxypyruvate + L-Glutamate (R04173, EC 2.6.1.52). Catalysed by phosphoserine aminotransferase: serC (CFOUR_03140).
3) O-Phospho-L-serine <=> L-Serine. Reaction R00582. No gene is listed for this step.

Glycogen degradation, glycogen => glucose-6P (module M00855, partly present):
1) Starch <=> D-Glucose 1-phosphate. Starch + Orthophosphate <=> Amylose + D-Glucose 1-phosphate (R02111, EC 2.4.1.1). Catalysed by glycogen phosphorylase: malP (CFOUR_07290); 4-alpha-glucanotransferase: malQ (CFOUR_08400).
2) D-Glucose 1-phosphate <=> D-Glucose 6-phosphate (R08639, EC 5.4.2.2). Catalysed by phosphoglucomutase: pgm.

Guanine ribonucleotide degradation, GMP => Urate (module M00959, partly present):
1) GMP <=> Guanosine. GMP + H2O <=> Guanosine + Orthophosphate (R01227, EC 3.1.3.5). Catalysed by 5'-nucleotidase: yhcR1, yhcR2; 5'-nucleotidase: nagD.
2) Guanosine <=> Guanine. Guanosine + Orthophosphate <=> Guanine + alpha-D-Ribose 1-phosphate (R02147, EC 2.4.2.1). Catalysed by purine-nucleoside/S-methyl-5'-thioadenosine phosphorylase / adenosine deaminase: yfiH.
3) Guanine <=> Xanthine. Reaction R01676. No gene is listed for this step.
4) Xanthine <=> Urate. Reaction R02103 or R02107. No gene is listed for this step.

Further reactions:
  3-Oxohexanoyl-CoA <=> Butanoyl-CoA + Acetyl-CoA. Acetyl-CoA + Butanoyl-CoA <=> CoA + 3-Oxohexanoyl-CoA (R01177, EC 2.3.1.9). Catalysed by acetyl-CoA C-acetyltransferase: thlA (CFOUR_03000).
  Acetoacetyl-CoA <=> Acetyl-CoA. 2 Acetyl-CoA <=> CoA + Acetoacetyl-CoA (R00238, EC 2.3.1.9). Catalysed by acetyl-CoA C-acetyltransferase: thlA.
  Acetyl-CoA <=> Malonyl-CoA. ATP + Acetyl-CoA + HCO3- <=> ADP + Orthophosphate + Malonyl-CoA (R00742, EC 6.4.1.2). Catalysed by acetyl-CoA carboxylase, biotin carboxylase subunit: accC1 (CFOUR_02915); acetyl-CoA carboxylase biotin carboxyl carrier protein: accB (CFOUR_02910); acetyl-CoA/propionyl-CoA/long-chain acyl-CoA carboxylase, biotin carboxylase, biotin carboxyl carrier protein: accA1, accC2.
  Propenoyl-CoA <=> Propanoyl-CoA. Propanoyl-CoA + NADP+ <=> Propenoyl-CoA + NADPH + H+ (R00919, EC 1.3.1.-). Catalysed by acrylyl-CoA reductase (NADPH): acuI (CFOUR_10955).
  Propanoyl-CoA <=> (S)-Methylmalonyl-CoA. ATP + Propanoyl-CoA + HCO3- <=> ADP + Orthophosphate + (S)-Methylmalonyl-CoA (R01859, EC 6.4.1.3). Catalysed by acetyl-CoA/propionyl-CoA/long-chain acyl-CoA carboxylase, biotin carboxylase, biotin carboxyl carrier protein: accA1, accC2; propionyl-CoA/long-chain acyl-CoA carboxylase carboxyl transferase subunit: accD1; acyl-CoA carboxylase epsilon subunit: CFOUR_02425.
  Pyruvate <=> Oxaloacetate. ATP + Pyruvate + HCO3- <=> ADP + Orthophosphate + Oxaloacetate (R00344, EC 6.4.1.1). Catalysed by pyruvate carboxylase: cfiB (CFOUR_02355).
  2-Oxoglutarate <=> L-Glutamate. L-Glutamate + NADP+ + H2O <=> 2-Oxoglutarate + Ammonia + NADPH + H+ (R00248, EC 1.4.1.4). Catalysed by glutamate dehydrogenase (NADP+): gdhA (CFOUR_07265).
  D-Erythrose 4-phosphate + Glycerone phosphate <=> Sedoheptulose 1,7-bisphosphate. Sedoheptulose 1,7-bisphosphate <=> Glycerone phosphate + D-Erythrose 4-phosphate (R01829, EC 4.1.2.13). Catalysed by fructose-bisphosphate aldolase, class I: fda; fructose-bisphosphate aldolase, class II: fba.
  5'-Methylthioadenosine <=> 5-Methylthio-D-ribose. 5'-Methylthioadenosine + H2O <=> Adenine + 5-Methylthio-D-ribose (R01401, EC 3.2.2.9). Catalysed by adenosylhomocysteine nucleosidase: mtnN.
  5'-Methylthioadenosine <=> S-Methyl-5-thio-D-ribose 1-phosphate. 5'-Methylthioadenosine + Orthophosphate <=> Adenine + S-Methyl-5-thio-D-ribose 1-phosphate (R01402, EC 2.4.2.28). Catalysed by purine-nucleoside/S-methyl-5'-thioadenosine phosphorylase / adenosine deaminase: yfiH.
  Uroporphyrinogen III <=> Precorrin 2. 2 S-Adenosyl-L-methionine + Uroporphyrinogen III <=> 2 S-Adenosyl-L-homocysteine + Precorrin 2 (R03194, EC 2.1.1.107). Catalysed by uroporphyrin-III C-methyltransferase: sumT (CFOUR_07020); uroporphyrinogen III methyltransferase / synthase: nasF.
  Dolichyl phosphate D-mannose + [Protein]-L-serine <=> (Man)1 (Ser/Thr)1. Dolichyl phosphate D-mannose + [Protein]-L-serine <=> Dolichyl phosphate + G13027 (R07620, EC 2.4.1.109). Catalysed by dolichyl-phosphate-mannose-protein mannosyltransferase: pmt (CFOUR_03430).
  5-Aminopentanoate <=> 5-Oxopentanoate. 5-Aminopentanoate + 2-Oxoglutarate <=> 5-Oxopentanoate + L-Glutamate (R02274, EC 2.6.1.48). Catalysed by 4-aminobutyrate aminotransferase / (S)-3-amino-2-methylpropionate transaminase / 5-aminovalerate transaminase: puuE.
  5-Oxopentanoate <=> Glutarate. 5-Oxopentanoate + NAD+ + H2O <=> Glutarate + NADH + H+ (R02401, EC 1.2.1.20). Catalysed by succinate-semialdehyde dehydrogenase / glutarate-semialdehyde dehydrogenase: gabD1, gabD2, gabD3, gabD4, gabD5.
  N-(5'-Phospho-D-1'-ribulosylformimino)-5-amino-1-(5''-phospho-D-ribosyl)-4-imidazolecarboxamide <=> D-erythro-1-(Imidazol-4-yl)glycerol 3-phosphate. N-(5'-Phospho-D-1'-ribulosylformimino)-5-amino-1-(5''-phospho-D-ribosyl)-4-imidazolecarboxamide + L-Glutamine <=> D-erythro-1-(Imidazol-4-yl)glycerol 3-phosphate + 1-(5'-Phosphoribosyl)-5-amino-4-imidazolecarboxamide + L-Glutamate (R04558, EC 4.3.2.10). Catalysed by imidazole glycerol-phosphate synthase subunit HisH: hisH (CFOUR_07360).
  3-(Imidazol-4-yl)-2-oxopropyl phosphate <=> L-Histidinol phosphate. L-Histidinol phosphate + 2-Oxoglutarate <=> 3-(Imidazol-4-yl)-2-oxopropyl phosphate + L-Glutamate (R03243, EC 2.6.1.9). Catalysed by histidinol-phosphate aminotransferase: pat1, pat2.
  L-Histidinol <=> L-Histidinal. L-Histidinol + NAD+ <=> L-Histidinal + NADH + H+ (R03012, EC 1.1.1.23). Catalysed by histidinol dehydrogenase: hisD (CFOUR_04490).
  L-Histidinal <=> L-Histidine. L-Histidinal + H2O + NAD+ <=> L-Histidine + NADH + H+ (R01163, EC 1.1.1.23). Catalysed by histidinol dehydrogenase: hisD.
  D-Glycerate <=> 2-Phospho-D-glycerate. D-Glycerate + ATP <=> 2-Phospho-D-glycerate + ADP (R08572, EC 2.7.1.165). Catalysed by glycerate 2-kinase: garK (CFOUR_07270).
  2-Phosphoglycolate <=> Glycolate. 2-Phosphoglycolate + H2O <=> Glycolate + Orthophosphate (R01334, EC 3.1.3.18). Catalysed by phosphoglycolate phosphatase: CFOUR_07910.
  2-Methoxy-6-all-trans-polyprenyl-1,4-benzoquinol <=> 5-Methoxy-2-methyl-3-(all-trans-polyprenyl)benzene-1,4-diol. S-Adenosyl-L-methionine + 2-Methoxy-6-all-trans-polyprenyl-1,4-benzoquinol <=> S-Adenosyl-L-homocysteine + 5-Methoxy-2-methyl-3-(all-trans-polyprenyl)benzene-1,4-diol (R09737, EC 2.1.1.201). Catalysed by demethylmenaquinone methyltransferase / 2-methoxy-6-polyprenyl-1,4-benzoquinol methylase: ubiE.
  UDP-glucose <=> UDP-glucuronate. UDP-glucose + H2O + 2 NAD+ <=> UDP-glucuronate + 2 NADH + 2 H+ (R00286, EC 1.1.1.22). Catalysed by UDPglucose 6-dehydrogenase: tuaD1 (CFOUR_08120), tuaD2 (CFOUR_10115).
  Dimethylbenzimidazole <=> N1-(5-Phospho-alpha-D-ribosyl)-5,6-dimethylbenzimidazole. Nicotinate D-ribonucleotide + Dimethylbenzimidazole <=> Nicotinate + N1-(5-Phospho-alpha-D-ribosyl)-5,6-dimethylbenzimidazole + H+ (R04148, EC 2.4.2.21). Catalysed by nicotinate-nucleotide--dimethylbenzimidazole phosphoribosyltransferase: cobU (CFOUR_07730).
  N1-(5-Phospho-alpha-D-ribosyl)-5,6-dimethylbenzimidazole <=> alpha-Ribazole. N1-(5-Phospho-alpha-D-ribosyl)-5,6-dimethylbenzimidazole + H2O <=> alpha-Ribazole + Orthophosphate (R04594, EC 3.1.3.73). Catalysed by ribonuclease H / adenosylcobalamin/alpha-ribazole phosphatase: pspA2 (CFOUR_07895).
  (3S)-3-Hydroxyadipyl-CoA <=> 3-Oxoadipyl-CoA. (3S)-3-Hydroxyadipyl-CoA + NAD+ <=> 3-Oxoadipyl-CoA + NADH + H+ (R06941, EC 1.1.1.157). Catalysed by 3-hydroxybutyryl-CoA dehydrogenase: fadB2 (CFOUR_05575).
  Nicotinate D-ribonucleotide <=> Deamino-NAD+. ATP + Nicotinate D-ribonucleotide <=> Diphosphate + Deamino-NAD+ (R03005, EC 2.7.7.18). Catalysed by nicotinate-nucleotide adenylyltransferase: nadD (CFOUR_08585).
  Deamino-NAD+ <=> NAD+. ATP + Deamino-NAD+ + Ammonia <=> AMP + Diphosphate + NAD+ (R00189, EC 6.3.1.5). Catalysed by NAD+ synthase: nadE (CFOUR_09035).
  (Z)-But-2-ene-1,2,3-tricarboxylate <=> (2S,3R)-3-Hydroxybutane-1,2,3-tricarboxylate. (2S,3R)-3-Hydroxybutane-1,2,3-tricarboxylate <=> (Z)-But-2-ene-1,2,3-tricarboxylate + H2O (R04425, EC 4.2.1.99). Catalysed by aconitate hydratase A / 2-methylisocitrate dehydratase: acn.
  L-Leucine <=> 4-Methyl-2-oxopentanoate. L-Leucine + 2-Oxoglutarate <=> 4-Methyl-2-oxopentanoate + L-Glutamate (R01090, EC 2.6.1.42). Catalysed by branched-chain amino acid aminotransferase: ilvE.
  Pyruvate <=> L-Alanine. L-Alanine + 2-Oxoglutarate <=> Pyruvate + L-Glutamate (R00258, EC 2.6.1.2). Catalysed by alanine-synthesizing transaminase: alaA (CFOUR_10090).
  Anthraniloyl-CoA <=> 2-Methylquinolin-4-ol. Anthraniloyl-CoA + 2 Malonyl-CoA <=> 2-Methylquinolin-4-ol + 3 CO2 + 3 CoA (R12049, EC 2.3.1.-). Catalysed by acyl carrier protein: CFOUR_07960.
  Indoleglycerol phosphate <=> Indole. Indoleglycerol phosphate <=> Indole + D-Glyceraldehyde 3-phosphate (R02340, EC 4.2.1.20). Catalysed by tryptophan synthase alpha chain: trpA; tryptophan synthase beta chain: trpB.
  5,10-Methylenetetrahydrofolate <=> 5-Methyltetrahydrofolate. 5-Methyltetrahydrofolate + NAD+ <=> 5,10-Methylenetetrahydrofolate + NADH + H+ (R07168, EC 1.5.1.54). Catalysed by methylenetetrahydrofolate reductase (NADH): metF (CFOUR_00130).
  2-Oxo-3-hydroxy-4-phosphobutanoate <=> O-Phospho-4-hydroxy-L-threonine. O-Phospho-4-hydroxy-L-threonine + 2-Oxoglutarate <=> 2-Oxo-3-hydroxy-4-phosphobutanoate + L-Glutamate (R05085, EC 2.6.1.52). Catalysed by phosphoserine aminotransferase: serC.
  Pyridoxine phosphate <=> Pyridoxal phosphate. Pyridoxine phosphate + Oxygen <=> Hydrogen peroxide + Pyridoxal phosphate (R00278, EC 1.4.3.5). Catalysed by pyridoxamine 5'-phosphate oxidase: pdxH (CFOUR_04170).
  O-Phospho-L-serine <=> N-[(2S)-2-Amino-2-carboxyethyl]-L-glutamate. O-Phospho-L-serine + L-Glutamate <=> N-[(2S)-2-Amino-2-carboxyethyl]-L-glutamate + Orthophosphate (R11705, EC 2.5.1.140). Catalysed by N-(2-amino-2-carboxyethyl)-L-glutamate synthase: sbnA (CFOUR_05080).
  Thiamin monophosphate <=> Thiamine. Thiamin monophosphate + H2O <=> Thiamine + Orthophosphate (R02135, EC 3.1.3.100). Catalysed by ribosome biogenesis GTPase / thiamine phosphate phosphatase: rsgA (CFOUR_02605).
  3-Ureidopropionate <=> beta-Alanine. 3-Ureidopropionate + H2O <=> beta-Alanine + CO2 + Ammonia (R00905, EC 3.5.1.6). Catalysed by beta-ureidopropionase / N-carbamoyl-L-amino-acid hydrolase: CFOUR_11000.
  (R)-3-Ureidoisobutyrate <=> (R)-3-Amino-2-methylpropanoate. (R)-3-Ureidoisobutyrate + H2O <=> (R)-3-Amino-2-methylpropanoate + CO2 + Ammonia (R04666, EC 3.5.1.6). Catalysed by beta-ureidopropionase / N-carbamoyl-L-amino-acid hydrolase: CFOUR_11000.
  L-Threonine <=> 2-Oxobutanoate. L-Threonine <=> 2-Oxobutanoate + Ammonia (R00996, EC 4.3.1.19). Catalysed by threonine dehydratase: ilvA (CFOUR_07435).
  Pimelate <=> Pimeloyl-CoA. ATP + Pimelate + CoA <=> AMP + Diphosphate + Pimeloyl-CoA (R03209, EC 6.2.1.14). Catalysed by 6-carboxyhexanoate--CoA ligase: bioW (CFOUR_06755).
  Ammonia <=> L-Glutamine. ATP + L-Glutamate + Ammonia <=> ADP + Orthophosphate + L-Glutamine (R00253, EC 6.3.1.2). Catalysed by glutamine synthetase: glnA1 (CFOUR_07800), glnA2 (CFOUR_07865).
  (2R)-3-Sulfolactate <=> 3-Sulfopyruvate. (2R)-3-Sulfolactate + NAD+ <=> 3-Sulfopyruvate + NADH + H+ (R07136, EC 1.1.1.37). Catalysed by malate dehydrogenase: mdh.
  O-Phospho-L-homoserine <=> L-Threonine. O-Phospho-L-homoserine + H2O <=> L-Threonine + Orthophosphate (R01466, EC 4.2.3.1). Catalysed by threonine synthase: thrC (CFOUR_07850).
  Adenylated molybdopterin <=> Molybdoenzyme molybdenum cofactor. Adenylated molybdopterin + Molybdate <=> Molybdoenzyme molybdenum cofactor + AMP + H2O (R09735, EC 2.10.1.1). Catalysed by molybdopterin molybdotransferase: moeA (CFOUR_03390).
  L-Serine <=> Pyruvate. L-Serine <=> Pyruvate + Ammonia (R00220, EC 4.3.1.17, 4.3.1.19). Catalysed by L-serine dehydratase: sdaB (CFOUR_06345); threonine dehydratase: ilvA.
  8-Amino-7-(carboxyamino)nonanoate <=> Dethiobiotin. 8-Amino-7-(carboxyamino)nonanoate + ATP <=> Dethiobiotin + ADP + Orthophosphate (R12934, EC 6.3.3.3). Catalysed by dethiobiotin synthetase: bioD.
  L-Glutamate + L-Cysteine <=> gamma-L-Glutamyl-L-cysteine. ATP + L-Glutamate + L-Cysteine <=> ADP + Orthophosphate + gamma-L-Glutamyl-L-cysteine (R00894, EC 6.3.2.2). Catalysed by glutamate---cysteine ligase / carboxylate-amine ligase: ybdK2 (CFOUR_09745).
  1D-myo-Inositol 3-phosphate <=> myo-Inositol. 1D-myo-Inositol 3-phosphate + H2O <=> myo-Inositol + Orthophosphate (R01187, EC 3.1.3.25). Catalysed by myo-inositol-1(or 4)-monophosphatase: impA (CFOUR_07355).
  alpha-D-Galactose <=> alpha-D-Galactose 1-phosphate. ATP + alpha-D-Galactose <=> ADP + alpha-D-Galactose 1-phosphate (R01092, EC 2.7.1.6). Catalysed by galactokinase: CFOUR_07880.
  2-Oxo-2,3-dihydrofuran-5-acetate <=> 3-Oxoadipate. 2-Oxo-2,3-dihydrofuran-5-acetate + H2O <=> 3-Oxoadipate (R02991, EC 3.1.1.24). Catalysed by 3-oxoadipate enol-lactonase: catD1 (CFOUR_08685), catD2 (CFOUR_10310).
  1-Acyl-sn-glycerol 3-phosphate <=> Phosphatidate. Phosphatidate + CoA <=> 1-Acyl-sn-glycerol 3-phosphate + Acyl-CoA (R02241, EC 2.3.1.51). Catalysed by 1-acyl-sn-glycerol-3-phosphate acyltransferase: CFOUR_07660.
  1,2-Diacyl-sn-glycerol <=> Triacylglycerol. Triacylglycerol + CoA <=> 1,2-Diacyl-sn-glycerol + Acyl-CoA (R02251, EC 2.3.1.20). Catalysed by diacylglycerol O-acyltransferase / trehalose O-mycolyltransferase / mycolyltransferase Ag85: fbpC1, fbpC3.
  (S)-1-Pyrroline-5-carboxylate <=> L-Proline. L-Proline + NAD+ <=> (S)-1-Pyrroline-5-carboxylate + NADH + H+ (R01248, EC 1.5.1.2). Catalysed by pyrroline-5-carboxylate reductase: proC.
  Phosphatidate <=> CDP-diacylglycerol. CTP + Phosphatidate <=> Diphosphate + CDP-diacylglycerol (R01799, EC 2.7.7.41). Catalysed by phosphatidate cytidylyltransferase: cdsA (CFOUR_07090).
  L-Arogenate <=> L-Phenylalanine. L-Arogenate <=> L-Phenylalanine + H2O + CO2 (R00691, EC 4.2.1.51). Catalysed by prephenate dehydratase: pheA.
  UDP-glucose <=> UDP-6-sulfoquinovose. UDP-glucose + Sulfite <=> UDP-6-sulfoquinovose + H2O (R05775, EC 3.13.1.1). Catalysed by UDP-sulfoquinovose synthase: wbiB (CFOUR_03590).
  Hexadecanoic acid <=> Palmitoyl-CoA. ATP + Hexadecanoic acid + CoA <=> AMP + Palmitoyl-CoA + Diphosphate (R01280, EC 6.2.1.3). Catalysed by long-chain-fatty-acid---CoA ligase: fadD1 (CFOUR_01035), fadD2 (CFOUR_01040), CFOUR_08395.
  D-Ribose 5-phosphate <=> 5-Phospho-alpha-D-ribose 1-diphosphate. ATP + D-Ribose 5-phosphate <=> AMP + 5-Phospho-alpha-D-ribose 1-diphosphate (R01049, EC 2.7.6.1). Catalysed by ribose-phosphate pyrophosphokinase: prs (CFOUR_03730).
  D-Ribose 5-phosphate + D-Glyceraldehyde 3-phosphate + L-Glutamine <=> Pyridoxal phosphate. D-Ribose 5-phosphate + D-Glyceraldehyde 3-phosphate + L-Glutamine <=> Pyridoxal phosphate + L-Glutamate + 3 H2O + Orthophosphate (R10089, EC 4.3.3.6). Catalysed by pyridoxal 5'-phosphate synthase pdxS subunit: pdxS (CFOUR_05780).
  2-Oxoadipate <=> Glutaryl-CoA. 2-Oxoadipate + CoA + NAD+ <=> Glutaryl-CoA + CO2 + NADH + H+ (R01933, EC 1.2.1.-). Catalysed by dihydrolipoyl dehydrogenase: lpd.
  Retinol <=> Retinal. Retinol + NAD+ <=> Retinal + NADH + H+ (R02124, EC 1.1.1.1). Catalysed by alcohol dehydrogenase, propanol-preferring: adh (CFOUR_09900).
  CoA <=> Acyl-carrier protein. CoA + Apo-[acyl-carrier protein] <=> Adenosine 3',5'-bisphosphate + Acyl-carrier protein (R01625, EC 2.7.8.7). Catalysed by enterobactin synthetase component D / holo-[acyl-carrier protein] synthase: npt (CFOUR_06935).
  Acetoacetyl-CoA <=> Acetoacetate. Succinyl-CoA + Acetoacetate <=> Succinate + Acetoacetyl-CoA (R00410, EC 2.8.3.5). Catalysed by 3-oxoacid CoA-transferase subunit A: scoA (CFOUR_02990); 3-oxoacid CoA-transferase subunit B: scoB (CFOUR_02985).
  Acetoacetyl-CoA <=> (S)-3-Hydroxybutanoyl-CoA. (S)-3-Hydroxybutanoyl-CoA + NADP+ <=> Acetoacetyl-CoA + NADPH + H+ (R01976, EC 1.1.1.157). Catalysed by 3-hydroxybutyryl-CoA dehydrogenase: fadB2.
  3-Oxopropanoate <=> beta-Alanine. beta-Alanine + 2-Oxoglutarate <=> 3-Oxopropanoate + L-Glutamate (R00908, EC 2.6.1.19). Catalysed by 4-aminobutyrate aminotransferase / (S)-3-amino-2-methylpropionate transaminase / 5-aminovalerate transaminase: puuE.
  Propanoyl-CoA <=> Propanoyl phosphate. Propanoyl-CoA + Orthophosphate <=> Propanoyl phosphate + CoA (R00921, EC 2.3.1.8). Catalysed by phosphate acetyltransferase: pta.
  Fumarate <=> L-Aspartate. L-Aspartate <=> Fumarate + Ammonia (R00490, EC 4.3.1.1). Catalysed by aspartate ammonia-lyase: aspA (CFOUR_05825).
  L-Glutamate <=> L-Glutamine. L-Glutamine + H2O <=> L-Glutamate + Ammonia (R00256, EC 3.5.1.2, 6.3.5.5). Catalysed by carbamoyl-phosphate synthase large subunit: carB; carbamoyl-phosphate synthase small subunit: carA1; phosphoribosylformylglycinamidine synthase subunit PurQ / glutaminase: purQ.
  L-Glutamate <=> D-Glutamate (R00260, EC 5.1.1.3). Catalysed by glutamate racemase: murI (CFOUR_08965).
  L-Glutamate <=> (S)-1-Pyrroline-5-carboxylate. (S)-1-Pyrroline-5-carboxylate + NAD+ + 2 H2O <=> L-Glutamate + NADH + H+ (R00707, EC 1.2.1.88). Catalysed by RHH-type transcriptional regulator, proline utilization regulon repressor / proline dehydrogenase / delta 1-pyrroline-5-carboxylate dehydrogenase: putA.
  L-erythro-4-Hydroxyglutamate <=> L-1-Pyrroline-3-hydroxy-5-carboxylate. L-1-Pyrroline-3-hydroxy-5-carboxylate + NAD+ + 2 H2O <=> L-erythro-4-Hydroxyglutamate + NADH + H+ (R04444, EC 1.2.1.88). Catalysed by RHH-type transcriptional regulator, proline utilization regulon repressor / proline dehydrogenase / delta 1-pyrroline-5-carboxylate dehydrogenase: putA.
  L-erythro-4-Hydroxyglutamate <=> L-1-Pyrroline-3-hydroxy-5-carboxylate. L-1-Pyrroline-3-hydroxy-5-carboxylate + NADP+ + 2 H2O <=> L-erythro-4-Hydroxyglutamate + NADPH + H+ (R04445, EC 1.2.1.88). Catalysed by RHH-type transcriptional regulator, proline utilization regulon repressor / proline dehydrogenase / delta 1-pyrroline-5-carboxylate dehydrogenase: putA.
  L-erythro-4-Hydroxyglutamate <=> L-4-Hydroxyglutamate semialdehyde. L-erythro-4-Hydroxyglutamate + NADH + H+ <=> L-4-Hydroxyglutamate semialdehyde + NAD+ + H2O (R05051, EC 1.2.1.88). Catalysed by RHH-type transcriptional regulator, proline utilization regulon repressor / proline dehydrogenase / delta 1-pyrroline-5-carboxylate dehydrogenase: putA.
  Pyridoxine <=> Pyridoxine phosphate. ATP + Pyridoxine <=> ADP + Pyridoxine phosphate (R01909, EC 2.7.1.35). Catalysed by pyridoxine kinase: pdxY (CFOUR_08345).
  Acetaldehyde <=> Acetate. Acetaldehyde + NADP+ + H2O <=> Acetate + NADPH + H+ (R00711, EC 1.2.1.-). Catalysed by aldehyde dehydrogenase: thcA (CFOUR_09980).
  Acetyl phosphate <=> Acetate. Acetyl phosphate + H2O <=> Acetate + Orthophosphate (R00317, EC 3.6.1.7). Catalysed by acylphosphatase: acyP (CFOUR_07230).
  Pyruvate <=> Acetyl-CoA. Pyruvate + CoA + NAD+ <=> Acetyl-CoA + CO2 + NADH + H+ (R00209, EC 1.2.1.104). Catalysed by pyruvate dehydrogenase E1 component: aceE (CFOUR_07940); dihydrolipoyl dehydrogenase: lpd; pyruvate dehydrogenase E2 component (dihydrolipoyllysine-residue acetyltransferase): aceF (CFOUR_07750).
  Pyruvate <=> Acetyl-CoA. Acetyl-CoA + Formate <=> CoA + Pyruvate (R00212, EC 2.3.1.54). Catalysed by formate C-acetyltransferase: pflB2 (CFOUR_05675).
  Pyruvate <=> (R)-Lactate. (R)-Lactate + Acceptor <=> Pyruvate + Reduced acceptor (R00297, EC 1.1.99.6). Catalysed by D-lactate dehydrogenase: CFOUR_03075.
  Pyruvate <=> (S)-Lactate. (S)-Lactate + NAD+ <=> Pyruvate + NADH + H+ (R00703, EC 1.1.1.27). Catalysed by L-lactate dehydrogenase: ldhA (CFOUR_04485).
  Pyruvate <=> L-Cysteine. L-Cysteine + H2O <=> Hydrogen sulfide + Pyruvate + Ammonia (R00782, EC 4.4.1.13). Catalysed by cysteine-S-conjugate beta-lyase: patB.
  L-Cystine <=> Thiocysteine. L-Cystine + H2O <=> Pyruvate + Ammonia + Thiocysteine (R02408, EC 4.4.1.13). Catalysed by cysteine-S-conjugate beta-lyase: patB.
  D-Alanine <=> D-Alanyl-D-alanine. ATP + 2 D-Alanine <=> ADP + Orthophosphate + D-Alanyl-D-alanine (R01150, EC 6.3.2.4). Catalysed by D-alanine-D-alanine ligase: ddl (CFOUR_05150).
  Pyruvate <=> Mercaptopyruvate. Mercaptopyruvate + Thioredoxin <=> Hydrogen sulfide + Pyruvate + Thioredoxin disulfide (R03105, EC 2.8.1.2). Catalysed by thiosulfate/3-mercaptopyruvate sulfurtransferase: sseA1 (CFOUR_02375), sseA2 (CFOUR_09890).
  Pyruvate <=> Acetate. Pyruvate + Ubiquinone + H2O <=> Acetate + Ubiquinol + CO2 (R03145, EC 1.2.5.1). Catalysed by pyruvate dehydrogenase (quinone): poxB (CFOUR_09945).
  L-Cysteine + [Enzyme]-cysteine <=> [Enzyme]-S-sulfanylcysteine. [Enzyme]-cysteine + L-Cysteine <=> [Enzyme]-S-sulfanylcysteine + L-Alanine (R07460, EC 2.8.1.7). Catalysed by cysteine desulfurase: iscS (CFOUR_04775).
  Phosphoenolpyruvate <=> Pyruvate. Nucleoside triphosphate + Pyruvate <=> NDP + Phosphoenolpyruvate (R02320, EC 2.7.1.40). Catalysed by pyruvate kinase: pyk.
  Oxaloacetate <=> Pyruvate. Oxaloacetate + 2 Sodium cation <=> Pyruvate + CO2 + 2 Sodium cation (R12212, EC 7.2.4.2). Catalysed by oxaloacetate decarboxylase (Na+ extruding) subunit alpha: cfiA (CFOUR_02905).
  2-Oxoglutarate <=> Succinyl-CoA. 2-Oxoglutarate + CoA + NAD+ <=> Succinyl-CoA + CO2 + NADH + H+ (R08549, EC 1.2.1.105). Catalysed by dihydrolipoyl dehydrogenase: lpd; multifunctional 2-oxoglutarate metabolism enzyme: odhA.
  D-Glutamate <=> D-Glutamine. D-Glutamine + H2O <=> D-Glutamate + Ammonia (R01579, EC 3.5.1.2). Catalysed by phosphoribosylformylglycinamidine synthase subunit PurQ / glutaminase: purQ.
  (S)-Methylmalonate semialdehyde <=> L-3-Aminoisobutanoate. L-3-Aminoisobutanoate + 2-Oxoglutarate <=> (S)-Methylmalonate semialdehyde + L-Glutamate (R04188, EC 2.6.1.22). Catalysed by 4-aminobutyrate aminotransferase / (S)-3-amino-2-methylpropionate transaminase / 5-aminovalerate transaminase: puuE.
  3-Fumarylpyruvate <=> Fumarate + Pyruvate. 3-Fumarylpyruvate + H2O <=> Fumarate + Pyruvate (R01085, EC 3.7.1.5). Catalysed by acylpyruvate hydrolase: CFOUR_03695.
  D-Fructose 6-phosphate <=> D-Fructose 1,6-bisphosphate. Diphosphate + D-Fructose 6-phosphate <=> Orthophosphate + D-Fructose 1,6-bisphosphate (R00764, EC 2.7.1.90). Catalysed by ATP-dependent phosphofructokinase / diphosphate-dependent phosphofructokinase: pfkA.
  GTP <=> Guanosine 3'-diphosphate 5'-triphosphate. ATP + GTP <=> AMP + Guanosine 3'-diphosphate 5'-triphosphate (R00429, EC 2.7.6.5). Catalysed by GTP diphosphokinase / guanosine-3',5'-bis(diphosphate) 3'-diphosphatase: relA (CFOUR_06375).
  Guanosine 3'-diphosphate 5'-triphosphate <=> Guanosine 3',5'-bis(diphosphate). Guanosine 3'-diphosphate 5'-triphosphate + H2O <=> Guanosine 3',5'-bis(diphosphate) + Orthophosphate (R03409, EC 3.6.1.11, 3.6.1.40). Catalysed by exopolyphosphatase / guanosine-5'-triphosphate,3'-diphosphate pyrophosphatase: ppx (CFOUR_01085), gppA (CFOUR_08195).
  Guanosine 3',5'-bis(diphosphate) <=> GDP. Guanosine 3',5'-bis(diphosphate) + H2O <=> GDP + Diphosphate (R00336, EC 3.1.7.2). Catalysed by GTP diphosphokinase / guanosine-3',5'-bis(diphosphate) 3'-diphosphatase: relA.
  GDP <=> GTP. GTP + Pyruvate <=> GDP + Phosphoenolpyruvate (R00430, EC 2.7.1.40). Catalysed by pyruvate kinase: pyk.
  GTP <=> 3',5'-Cyclic GMP. GTP <=> 3',5'-Cyclic GMP + Diphosphate (R00434, EC 4.6.1.1). Catalysed by adenylate cyclase: cyaB (CFOUR_00880).
  Guanosine <=> Guanine. Guanosine + H2O <=> Guanine + D-Ribose (R01677, EC 3.2.2.1). Catalysed by purine nucleosidase: rihA1 (CFOUR_04440).
  Guanine <=> GMP. GMP + Diphosphate <=> Guanine + 5-Phospho-alpha-D-ribose 1-diphosphate (R01229, EC 2.4.2.8). Catalysed by hypoxanthine phosphoribosyltransferase: hpt (CFOUR_09580).
  Xanthosine <=> Xanthine. Xanthosine + H2O <=> Xanthine + D-Ribose (R02143, EC 3.2.2.1). Catalysed by purine nucleosidase: rihA1.
  Xanthine <=> Xanthosine 5'-phosphate. Xanthosine 5'-phosphate + Diphosphate <=> Xanthine + 5-Phospho-alpha-D-ribose 1-diphosphate (R02142, EC 2.4.2.8). Catalysed by hypoxanthine phosphoribosyltransferase: hpt.
  Xanthosine 5'-phosphate <=> Xanthosine. Xanthosine 5'-phosphate + H2O <=> Xanthosine + Orthophosphate (R02719, EC 3.1.3.5). Catalysed by 5'-nucleotidase: yhcR1, yhcR2; 5'-nucleotidase: nagD.
  dGTP <=> dGMP. dGTP + H2O <=> dGMP + Diphosphate (R01855, EC 3.6.1.-). Catalysed by XTP/dITP diphosphohydrolase: CFOUR_08950.
  dGTP <=> Deoxyguanosine. dGTP + H2O <=> Deoxyguanosine + Triphosphate (R01856, EC 3.1.5.1). Catalysed by dGTPase: dgt (CFOUR_08290).
  Deoxyguanosine <=> dGMP. dGMP + H2O <=> Deoxyguanosine + Orthophosphate (R01968, EC 3.1.3.5). Catalysed by 5'-nucleotidase: yhcR1, yhcR2; 5'-nucleotidase: nagD.
  Dihydrofolate <=> Folate. Dihydrofolate + NAD+ <=> Folate + NADH + H+ (R02235, EC 1.5.1.3). Catalysed by dihydrofolate reductase: folA.
  Folate <=> Tetrahydrofolate. Tetrahydrofolate + 2 NAD+ <=> Folate + 2 NADH + 2 H+ (R00937, EC 1.5.1.3). Catalysed by dihydrofolate reductase: folA.
  Folinic acid <=> 5,10-Methenyltetrahydrofolate. ATP + Folinic acid + H+ <=> ADP + Orthophosphate + 5,10-Methenyltetrahydrofolate (R02301, EC 6.3.3.2). Catalysed by 5-formyltetrahydrofolate cyclo-ligase: CFOUR_03380.
  Tetrahydrofolate <=> 10-Formyltetrahydrofolate. L-Methionyl-tRNA + 10-Formyltetrahydrofolate <=> Tetrahydrofolate + N-Formylmethionyl-tRNA (R03940, EC 2.1.2.9). Catalysed by methionyl-tRNA formyltransferase: fmt (CFOUR_06160).
  Tetrahydrofolate <=> 5,10-Methenyltetrahydrofolate. 5'-Phosphoribosylglycinamide + 5,10-Methenyltetrahydrofolate + H2O <=> 5'-Phosphoribosyl-N-formylglycinamide + Tetrahydrofolate (R04326, EC 2.1.2.2). Catalysed by phosphoribosylglycinamide formyltransferase 1: purN.
  Folate <=> Tetrahydrofolate. Tetrahydrofolate + 2 NADP+ <=> Folate + 2 NADPH + 2 H+ (R00940, EC 1.5.1.3). Catalysed by dihydrofolate reductase: folA.
